Triacylglycerol Degradation TG(18:1(11Z)/18:1(9Z)/18:3(9Z,12Z,15Z)) (SMP0012930, PW013793)

Organism: Arabidopsis thaliana
Category: Metabolite Pathway / Metabolic

Summary
In higher plants, the primary seed storage reserve is triacylglycerol rather than carbohydrates. Thus, triacylglycerol degradation is an important pathway from which plants obtain energy for growth. First, triacylglycerol lipase, an enzyme localized to the oil body (storage vacuole) membrane, catalyzes the conversion of a triglyceride into a 1,2-diglyceride. Second, the predicted enzyme diglyceride lipase (coloured orange in the image) is theorized to catalyze the conversion of a 1,2-diglyceride iinto a 2-acylglycerol. Third, a 2-acylglycerol is spontaneously converted into a 1-monoglyceride. Fourth, acylhydrolase catalyzes the conversion of a 1-monoglyceride into glycerol. Fifth, glycerol kinase catalyzes the conversion of glycerol into glycerol 3-phosphate. Sixth, glycerol-3-phosphate dehydrogenase (coloured dark green in the image), localized to the mitochondrial inner membrane, catalyzes the conversion of glycerol 3-phosphate into glycerone phosphate.

Proteins
glycerol kinase (NHO1, Q9M8L4); acylhydrolase (DSEL, O49523); glycerol 3-phosphate transporter (?, Z0Z000); glycerol-3-phosphate dehydrogenase (SDP6, Q9SS48); diglyceride lipase (?, Z0Z000); triacylglycerol lipase (SDP1, Q9LZA6)

Metabolites
Adenosine diphosphate; Adenosine triphosphate; Alpha-Linolenic acid; DG(18:1(11Z)/18:1(9Z)/0:0); Glycerol; Glycerol 3-phosphate; Glycerone phosphate; Hydrogen Ion; MG(0:0/18:1(9Z)/0:0); MG(18:1(9Z)/0:0/0:0); Oleic acid; TG(18:1(11Z)/18:1(9Z)/18:3(9Z,12Z,15Z)); Water; an electron-transfer quinone; cis-Vaccenic acid; electron-transfer quinol

Reactions
1. Water + TG(18:1(11Z)/18:1(9Z)/18:3(9Z,12Z,15Z)) => Alpha-Linolenic acid + DG(18:1(11Z)/18:1(9Z)/0:0) + Hydrogen Ion; catalysed by triacylglycerol lipase (SDP1); EC 3.1.1.3
2. Water + DG(18:1(11Z)/18:1(9Z)/0:0) => MG(0:0/18:1(9Z)/0:0) + Hydrogen Ion + cis-Vaccenic acid; catalysed by diglyceride lipase (?); EC 3.1.1.34/3.1.1.79
3. MG(0:0/18:1(9Z)/0:0) => MG(18:1(9Z)/0:0/0:0); spontaneous
4. Water + MG(18:1(9Z)/0:0/0:0) => Glycerol + Oleic acid + Hydrogen Ion; catalysed by acylhydrolase (DSEL); EC 3.1.1.23
5. Glycerol + Adenosine triphosphate <=> Adenosine diphosphate + Hydrogen Ion + Glycerol 3-phosphate; catalysed by glycerol kinase (NHO1); EC 2.7.1.30
6. Transport: Glycerol 3-phosphate [Cytosol] => Glycerol 3-phosphate [Mitochondrial Inner Membrane]; transporter: glycerol 3-phosphate transporter (?)
7. Glycerol 3-phosphate + an electron-transfer quinone => Glycerone phosphate + electron-transfer quinol; catalysed by glycerol-3-phosphate dehydrogenase (SDP6); EC 1.1.5.3

Linked pathways
diacylglycerol and triacylglycerol biosynthesis via TG(18:1(11Z)/18:1(9Z)/18:3(9Z,12Z,15Z))

References
PMID 22303259, PMID 21477884, PMID 14756771, PMID 12586344, PMID 11130712, PMID 27862469, PMID 11130713